Generated from BioCyc Pathway/Genome Database (eriwitt/SBMLComp), a genome-scale metabolic model of an organism or community that the file does not name: subsystems with one or two reactions (part 3 of 3)
The model file names no subsystems; reactions are grouped by the subsystem or pathway that their identifiers have in BiGG, VMH, KEGG or MetaCyc, so a group may be only a fragment of its pathway.

citrate degradation
1. (3S)-citryl-CoA oxaloacetate-lyase (CITRYLY-RXN), EC 4.1.3.34
   a citryl-holo [citrate lyase acyl-carrier protein] → oxaloacetate + an acetyl-holo [citrate lyase acyl-carrier protein] + H+  (CCO-CYTOSOL)
   Genes: Sfum_2561
2. acetyl-ACP:citrate ACP transferase (CITTRANS-RXN), EC 2.8.3.10
   citrate + an acetyl-holo [citrate lyase acyl-carrier protein] + H+ → a citryl-holo [citrate lyase acyl-carrier protein] + acetate  (CCO-CYTOSOL)
   Genes: Sfum_2561

sphingosine and sphingosine-1-phosphate metabolism
1. RXN-16656, EC 1.2.1.3
   (2E)-hexadecenal + NAD+ + H2O → (2E)-hexadecenoate + NADH + 2 H+  (CCO-CYTOSOL)
   Genes: Sfum_1309

2'-deoxy-alpha-D-ribose 1-phosphate degradation
1. 2-deoxy-D-ribose-5-phosphate acetaldehyde-lyase (DEOXYRIBOSE-P-ALD-RXN), EC 4.1.2.4
   2-deoxy-D-ribose 5-phosphate ⇌ acetaldehyde + D-glyceraldehyde 3-phosphate  (CCO-CYTOSOL)
   Genes: Sfum_2464

Fatty Acid Degradation
1. Palmitaldehyde:NAD+ oxidoreductase (RXN-16655), EC 1.2.1.3
   palmitaldehyde + NAD+ + H2O → palmitate + NADH + 2 H+  (CCO-CYTOSOL)
   Genes: Sfum_1309

chitin degradation II (Vibrio)
1. chitotriose beta-N-acetylglucosaminidase (RXN-12626), EC 3.2.1.52
   N,N',N''-triacetylchitotriose + H2O → N,N'-diacetylchitobiose + N-Acetyl-D-glucosamine  (CCO-CYTOSOL)
   Genes: Sfum_2523
2. Hexosaminidase (RXN-12625), EC 3.2.1.52
   N,N'-diacetylchitobiose + H2O → 2 N-Acetyl-D-glucosamine  (CCO-CYTOSOL)
   Genes: Sfum_2523

L-glutamate degradation II
1. L-Aspartate ammonia-lyase (ASPARTASE-RXN), EC 4.3.1.1
   L-aspartate → ammonium + fumarate  (CCO-CYTOSOL)
   Genes: Sfum_2438

fatty acid alpha-oxidation I
1. aldehyde dehydrogenase (dodecanal, NAD) (RXN-16654), EC 1.2.1.3
   dodecanal + NAD+ + H2O → laurate + NADH + 2 H+  (CCO-CYTOSOL)
   Genes: Sfum_1309
2. aldehyde dehydrogenase (decanal, NAD) (RXN-16653), EC 1.2.1.3
   decanal + NAD+ + H2O → decanoate + NADH + 2 H+  (CCO-CYTOSOL)
   Genes: Sfum_1309

anhydromuropeptides recycling II
1. N-acetylmuramic acid L-alanine amidase (RXN0-5225), EC 3.5.1.28
   GlcNAc-1,6-anhMurNAc-L-Ala-gamma-D-Glu-DAP-D-Ala + H2O ⇌ N-acetyl-beta-D-glucosamine-1,6-anhydro-N-acetyl-beta-D-muramate + L-alanyl-gamma-D-glutamyl-meso-2,6-diaminopimeloyl-D-alanine  (CCO-CYTOSOL)
   Genes: (Sfum_3764) or (Sfum_0729)
2. RXN0-5226, EC 3.2.1.52
   N-acetyl-beta-D-glucosamine-1,6-anhydro-N-acetyl-beta-D-muramate + H2O → N-acetyl-beta-D-glucosamine + 1,6-anhydro-N-acetyl-beta-muramate  (CCO-CYTOSOL)
   Genes: Sfum_2523

trehalose biosynthesis V
1. 5.4.99.15-RXN (_5.4.99.15-RXN)
   a maltodextrin → a maltooligosyl-trehalose  (CCO-CYTOSOL)
   Genes: Sfum_2351

purine nucleobases degradation I (anaerobic)
1. Xanthine:NAD+ oxidoreductase (RXN-7682), EC 1.17.1.4
   hypoxanthine + NAD+ + H2O ⇌ xanthine + NADH + H+  (CCO-CYTOSOL)
   Genes: (Sfum_2012) or (Sfum_2510)

molybdenum cofactor biosynthesis
1. MPT synthase (RXN-8342), EC 2.8.1.12
   cyclic pyranopterin phosphate + 2 a thiocarboxylated + H2O → molybdopterin + 2 a small subunit of molybdopterin synthase + 4 H+  (CCO-CYTOSOL)
   Genes: Sfum_0459
2. ATP:molybdopterin adenylyltransferase (RXN-8344), EC 2.7.7.75
   H+ + molybdopterin + ATP ⇌ molybdopterin adenine dinucleotide + diphosphate  (CCO-CYTOSOL)
   Genes: Sfum_0070

indole-3-acetate biosynthesis V (bacteria and fungi)
1. 3-Indoleacetonitrile aminohydrolase (RXN-1404), EC 3.5.5.1
   (indole-3-yl)acetonitrile + 2 H2O → (indol-3-yl)acetate + ammonium  (CCO-CYTOSOL)
   Genes: (Sfum_0614) or (Sfum_1058) or (Sfum_2312)

L-leucine degradation I
1. 3-methylbutanoyl-CoA:(acceptor) oxidoreductase (RXN0-2301), EC 1.3.8.4
   isovaleryl-CoA + an oxidized electron-transfer flavoprotein + H+ → 3-methylcrotonyl-CoA + a reduced electron-transfer flavoprotein  (CCO-CYTOSOL)
   Genes: Sfum_1260

Glycine, serine and threonine metabolism
1. L-Serine hydro-lyase (adding indoleglycerol-phosphate) (TRYPSYN-RXN), EC 4.2.1.20
   (1S,2R)-1-C-(indol-3-yl)glycerol 3-phosphate + L-serine ⇌ L-tryptophan + H2O + D-glyceraldehyde 3-phosphate  (CCO-CYTOSOL)
   Genes: (Sfum_2404) or (Sfum_1771) or (Sfum_1770)

uracil degradation I (reductive)
1. 5,6-Dihydrouracil amidohydrolase (DIHYDROPYRIMIDINASE-RXN), EC 3.5.2.2
   H2O + 5,6-dihydrouracil ⇌ H+ + 3-ureidopropanoate  (CCO-CYTOSOL)
   Genes: Sfum_4059

orthanilate degradation
1. RXN-13120 (RXN-8529), EC 5.3.2.6
   (2Z,4E)-2-hydroxyhexa-2,4-dienedioate ⇌ (3E)-2-oxohex-3-enedioate  (CCO-CYTOSOL)
   Genes: Sfum_2301

thymine degradation
1. 5,6-Dihydrothymine amidohydrolase (RXN-11211), EC 3.5.2.2
   5,6-dihydrothymine + H2O ⇌ 3-(carbamoylamino)-2-methylpropanoate + H+  (CCO-CYTOSOL)
   Genes: Sfum_4059

anaerobic energy metabolism (invertebrates, mitochondrial)
1. RXN-14963, EC 1.3.5.4
   a rhodoquinol [CCO-CYTOSOL] + fumarate [CCO-IN] → a rhodoquinone [CCO-CYTOSOL] + succinate [CCO-IN]
   Genes: (Sfum_3498) or (Sfum_4095) or (Sfum_1444) or (Sfum_1445) or (Sfum_2224)

PWY0-1576, P42-PWY
1. FRD (R601-RXN), EC 1.3.5.4
   a menaquinol [CCO-CYTOSOL] + fumarate [CCO-IN] → a menaquinone [CCO-CYTOSOL] + succinate [CCO-IN]
   Genes: (Sfum_3498) or (Sfum_4095) or (Sfum_1444) or (Sfum_1445) or (Sfum_2224)

sulfate activation for sulfonation
1. ATP:adenylylsulfate 3'-phosphotransferase (ADENYLYLSULFKIN-RXN), EC 2.7.1.25
   adenosine 5'-phosphosulfate + ATP → H+ + 3'-phosphoadenylyl-sulfate + ADP  (CCO-CYTOSOL)
   Genes: (Sfum_0774) or (Sfum_2338)

superpathway of phospholipid biosynthesis I (bacteria)
1. PGP phosphatase (RXN-13313), EC 3.1.3.27
   phosphatidylglycerophosphate (1-octadecenoyl(9Z), 2-palmitoyl) + H2O → 1-oleoyl-2-palmitoyl-phosphatidylglycerol + phosphate  (CCO-CYTOSOL)
   Genes: Sfum_2321

coenzyme B/coenzyme M regeneration I (methanophenazine-dependent)
1. Methanosarcina-phenazine hydrogenase (RXN-7733), EC 1.12.98.3
   methanophenazine + H2 ⇌ dihydromethanophenazine  (CCO-CYTOSOL)
   Genes: (Sfum_2972) or (Sfum_3014) or (Sfum_3132) or (Sfum_3535) or (Sfum_0013) or (Sfum_3954) or (Sfum_3955) or (Sfum_3957) or (Sfum_0823) or (Sfum_1050) or (Sfum_1174) or (Sfum_1180) or (Sfum_1286) or (Sfum_1793) or (Sfum_1803) or (Sfum_1973) or (Sfum_1976) or (Sfum_2148) or (Sfum_2154)
2. 8-hydroxy-5-deazaflavin-reducing hydrogenase (COENZYME-F420-HYDROGENASE-RXN), EC 1.12.98.1
   an oxidized coenzyme F420 + H2 → a reduced coenzyme F420  (CCO-CYTOSOL)
   Genes: Sfum_2220

gallate degradation III (anaerobic)
1. 3-hydroxy-5-oxohexanoyl-CoA:acetate CoA-transferase (R8-RXN), EC 2.8.3.8
   3-hydroxy-5- oxohexanoyl-CoA + acetate → 3-hydroxy-5-oxohexanoate + acetyl-CoA  (CCO-CYTOSOL)
   Genes: Sfum_2291

PRPP biosynthesis
1. ATP:D-ribose-5-phosphate pyrophosphotransferase (PRPPSYN-RXN), EC 2.7.6.1
   D-ribose 5-phosphate + ATP → H+ + 5-phospho-alpha-D-ribose 1-diphosphate + AMP  (CCO-CYTOSOL)
   Genes: (Sfum_3652) or (Sfum_1208)

ketolysis
1. Succinyl-CoA:3-oxo-acid CoA-transferase (RXNI-2), EC 2.8.3.5
   succinyl-CoA + acetoacetate ⇌ succinate + acetoacetyl-CoA  (CCO-CYTOSOL)
   Genes: Sfum_2290

sphingolipid biosynthesis (plants)
1. Palmitoyl-CoA:L-serine C-palmitoyltransferase (decarboxylating) (SERINE-C-PALMITOYLTRANSFERASE-RXN), EC 2.3.1.50
   H+ + L-serine + palmitoyl-CoA ⇌ CO2 + 3-dehydrosphinganine + CoA  (CCO-CYTOSOL)
   Genes: Sfum_2235

L-proline degradation I
1. L-Glutamate 5-semialdehyde:NAD+ oxidoreductase (RXN-14116), EC 1.2.1.88
   L-glutamate-5-semialdehyde + H2O + NAD+ → L-glutamate + NADH + 2 H+  (CCO-CYTOSOL)
   Genes: (Sfum_0833) or (Sfum_2203)
2. RXN-14903, EC 1.5.5.2
   an electron-transfer quinone [CCO-CYTOSOL] + L-proline [CCO-IN] → an electron-transfer quinol [CCO-CYTOSOL] + H+ [CCO-IN] + (S)-1-pyrroline-5-carboxylate [CCO-IN]
   Genes: Sfum_0833

PROUT-PWY, PROSYN-PWY
1. L-glutamate 5-semialdehyde dehydratase (spontaneous) (SPONTPRO-RXN)
   H+ + H2O + (S)-1-pyrroline-5-carboxylate ⇌ L-glutamate-5-semialdehyde  (CCO-CYTOSOL)

Alanine, aspartate and glutamate metabolism
1. L-1-Pyrroline-5-carboxylate:NAD+ oxidoreductase (PYRROLINECARBDEHYDROG-RXN)
   (S)-1-pyrroline-5-carboxylate + NAD+ + 2 H2O → H+ + L-glutamate + NADH  (CCO-CYTOSOL)
   Genes: (Sfum_0833) or (Sfum_2203)

sulfoquinovosyl diacylglycerol biosynthesis
1. UDP-6-sulfo-6-deoxyglucose sulfohydrolase (RXN-1223), EC 3.13.1.1
   UDP-alpha-D-sulfoquinovopyranose + H2O ⇌ UDP-alpha-D-glucose + sulfite + H+  (CCO-CYTOSOL)
   Genes: Sfum_2192

NiFe(CO)(CN)2 cofactor biosynthesis
1. HypF carbamoyltransferase (RXN0-6435), EC 6.1.2.-
   carbamoyl phosphate + a HypE hydrogenase maturation protein + ATP + H2O → a HypE hydrogenase maturation protein-S-carboxamide + AMP + diphosphate + phosphate + H+  (CCO-CYTOSOL)
   Genes: Sfum_4013

Lipid A-core biosynthesis (E. coli K-12)
1. heptosyltransferase I (LPS core synthesis) (RXN0-5118), EC 2.4.-.-
   alpha-D-Kdo-(2->4)-alpha-D-Kdo-(2->6)-lipid A + ADP-L-glycero-beta-D-manno-heptose ⇌ heptosyl-Kdo2-lipid A + ADP + H+  (CCO-CYTOSOL)
   Genes: Sfum_0375
2. heptosyltransferase II (LPS core synthesis) (RXN0-5061), EC 2.4.1.-
   heptosyl-Kdo2-lipid A + ADP-L-glycero-beta-D-manno-heptose ⇌ H+ + (heptosyl)2-Kdo2-lipid A + ADP  (CCO-CYTOSOL)
   Genes: Sfum_0377

acyl carrier protein metabolism
1. CoA:apo-[acyl-carrier-protein] pantetheinephosphotransferase (HOLO-ACP-SYNTH-RXN), EC 2.7.8.7
   an apo-[acyl-carrier protein] + CoA ⇌ adenosine 3',5'-bisphosphate + a holo-[acyl-carrier protein] + H+  (CCO-CYTOSOL)
   Genes: Sfum_2167

mandelate degradation I
1. Benzaldehyde:NAD+ oxidoreductase (BENZALDEHYDE-DEHYDROGENASE-NAD+-RXN), EC 1.2.1.28
   benzaldehyde + H2O + NAD+ ⇌ benzoate + NADH + 2 H+  (CCO-CYTOSOL)
   Genes: Sfum_1309

superpathway of allantoin degradation in yeast
1. (S)(+)-Allantoin amidohydrolase (ALLANTOINASE-RXN), EC 3.5.2.5
   (S)-(+)-allantoin + H2O ⇌ H+ + allantoate  (CCO-CYTOSOL)
   Genes: Sfum_2145

(Kdo)2-lipid A biosynthesis I
1. MYRISTOYLACYLTRAN-RXN, EC 2.3.1.243
   a myristoyl-[acp] + alpha-Kdo-(2->4)-alpha-Kdo-(2->6)-(lauroyl)-lipid IVA ⇌ alpha-D-Kdo-(2->4)-alpha-D-Kdo-(2->6)-lipid A + a holo-[acyl-carrier protein]  (CCO-CYTOSOL)
   Genes: Sfum_0376

PWY-6121, PWY-6613
1. 10-Formyltetrahydrofolate:5'-phosphoribosylglycinamide (GART-RXN), EC 2.1.2.2
   an N10-formyl-tetrahydrofolate + N1-(5-phospho-beta-D-ribosyl)glycinamide → a tetrahydrofolate + N2-formyl-N1-(5-phospho-beta-D-ribosyl)glycinamide + H+  (CCO-CYTOSOL)
   Genes: (Sfum_0434) or (Sfum_1185)

reactive oxygen species degradation
1. Fenton reaction (RXN-12540)
   hydrogen peroxide + Fe2+ → hydroxyl radical + OH- + Fe3+  (CCO-CYTOSOL)
2. Glutathione:hydrogen-peroxide oxidoreductase (GLUTATHIONE-PEROXIDASE-RXN), EC 1.11.1.9
   2 glutathione + hydrogen peroxide → glutathione disulfide + 2 H2O  (CCO-CYTOSOL)

Pyrimidine metabolism
1. Uridine 3'-monophosphate phosphohydrolase (RXN-14115), EC 3.1.3.6
   uridine 3'-monophosphate + H2O → uridine + phosphate  (CCO-CYTOSOL)
   Genes: Sfum_1169
2. Cytidine 3'-phosphate phosphohydrolase (RXN-14090), EC 3.1.3.6
   cytidine-3'-monophosphate + H2O → cytidine + phosphate  (CCO-CYTOSOL)
   Genes: Sfum_1169

norspermidine biosynthesis
1. carboxynorspermidine carboxy-lyase (norspermidine-forming) (RXN-9380), EC 4.1.1.96
   H+ + carboxynorspermidine ⇌ norspermidine + CO2  (CCO-CYTOSOL)
   Genes: Sfum_1921

nitric oxide biosynthesis I (plants)
1. RXN-13564
   2 L-arginine + 2 NADPH + 2 H+ + 2 oxygen → 2 Nomega-hydroxy-L-arginine + 2 NADP+ + 2 H2O  (CCO-CYTOSOL)
   Genes: (Sfum_3253) or (Sfum_0340)
2. RXN-13565
   2 Nomega-hydroxy-L-arginine + NADPH + 2 oxygen → 2 L-citrulline + 2 nitric oxide + NADP+ + 2 H2O + H+  (CCO-CYTOSOL)
   Genes: (Sfum_3253) or (Sfum_0340)

PWY-5695, PWY-7221
1. IMP:NAD+ oxidoreductase (IMP-DEHYDROG-RXN), EC 1.1.1.205
   IMP + H2O + NAD+ ⇌ XMP + NADH + H+  (CCO-CYTOSOL)
   Genes: Sfum_2122

nitric oxide biosynthesis II (mammals)
1. L-Arginine,NADPH:oxygen oxidoreductase (nitric-oxide-forming) (NITRIC-OXIDE-SYNTHASE-RXN), EC 1.14.13.39
   2 L-arginine + 3 NADPH + H+ + 4 oxygen → 2 L-citrulline + 2 nitric oxide + 3 NADP+ + 4 H2O  (CCO-CYTOSOL)
   Genes: (Sfum_0340) or (Sfum_3253)

phenylethylamine degradation I
1. Phenylacetaldehyde:NAD+ oxidoreductase (PHENDEHYD-RXN), EC 1.2.1.39
   phenylacetaldehyde + H2O + NAD+ ⇌ phenylacetate + NADH + 2 H+  (CCO-CYTOSOL)
   Genes: Sfum_1309

aerobic respiration III (alternative oxidase pathway)
1. cyanide-insensitive oxidase (RXN-6883), EC 1.10.3.11
   2 an ubiquinol [CCO-CYTOSOL] + oxygen [CCO-IN] → 2 a ubiquinone [CCO-CYTOSOL] + 2 H2O [CCO-IN]
   Genes: (Sfum_3008) or (Sfum_3009) or (Sfum_3050) or (Sfum_3051) or (Sfum_0338) or (Sfum_0339)

PWY0-1334, PWY0-1353
1. cytochrome oxidase bd (RXN0-5266), EC 1.10.3.14
   2 an ubiquinol [CCO-CYTOSOL] + oxygen [CCO-IN] + 4 H+ [CCO-IN] → 2 a ubiquinone [CCO-CYTOSOL] + 4 H+ [CCO-OUT] + 2 H2O [CCO-IN]
   Genes: (Sfum_3008) or (Sfum_3009) or (Sfum_3050) or (Sfum_3051) or (Sfum_0338) or (Sfum_0339)

methylerythritol phosphate pathway II
1. (E)-4-hydroxy-3-methylbut-2-en-1-yl-diphosphate:oxidized ferredoxin oxidoreductase (RXN0-882), EC 1.17.7.1
   (E)-4-hydroxy-3-methylbut-2-en-1-yl diphosphate + 2 an oxidized ferredoxin [iron-sulfur] cluster + H2O ⇌ 2-C-methyl-D-erythritol-2,4-cyclodiphosphate + 2 a reduced ferredoxin [iron-sulfur] cluster + H+  (CCO-CYTOSOL)
   Genes: Sfum_2112

pyridine nucleotide cycling (plants)
1. Nicotinamide ribonucleotide phosphohydrolase (RXN-5841), EC 3.1.3.5
   beta-nicotinamide D-ribonucleotide + H2O → 1-(beta-D ribofuranosyl)nicotinamide + phosphate  (CCO-CYTOSOL)
   Genes: (Sfum_0741) or (Sfum_1169)

ppGpp biosynthesis
1. ATP:GTP 3'-pyrophosphotransferase (GTPPYPHOSKIN-RXN), EC 2.7.6.5
   GTP + ATP ⇌ pppGpp + AMP  (CCO-CYTOSOL)
   Genes: (Sfum_0983) or (Sfum_2111)
2. GDP diphosphokinase (GDPPYPHOSKIN-RXN), EC 2.7.6.5
   ATP + GDP ⇌ AMP + ppGpp  (CCO-CYTOSOL)
   Genes: (Sfum_0983) or (Sfum_2111)

Nicotinate and nicotinamide metabolism
1. Nicotinate D-ribonucleotide phosphohydrolase (RXN-14227), EC 3.1.3.5
   beta-nicotinate D-ribonucleotide + H2O → beta-D-ribosylnicotinate + phosphate  (CCO-CYTOSOL)
   Genes: (Sfum_0741) or (Sfum_1169)

UTP and CTP dephosphorylation I
1. Cytidine-5'-monophosphate phosphohydrolase (RXN-14026), EC 3.1.3.5, 3.1.3.91
   CMP + H2O → cytidine + phosphate  (CCO-CYTOSOL)
   Genes: (Sfum_1169) or (Sfum_0741)
2. Uridine 5'-monophosphate phosphohydrolase (RXN-14025), EC 3.1.3.5
   UMP + H2O → uridine + phosphate  (CCO-CYTOSOL)
   Genes: (Sfum_1169) or (Sfum_0741)

superpathway of purines degradation in plants
1. Guanosine 5'-monophosphate phosphohydrolase (RXN-7609), EC 3.1.3.5
   GMP + H2O → guanosine + phosphate  (CCO-CYTOSOL)
   Genes: (Sfum_1169) or (Sfum_0741)
2. Inosine 5'-monophosphate phosphohydrolase (RXN-7607), EC 3.1.3.5, 3.1.3.99
   IMP + H2O → inosine + phosphate  (CCO-CYTOSOL)
   Genes: (Sfum_1169) or (Sfum_0741)

4-hydroxyphenylacetate degradation
1. 4 HPA 3-hydroxylase (RXN-8505), EC 1.14.14.9
   4-hydroxyphenylacetate + oxygen + FADH2 → H+ + 3,4-dihydroxyphenylacetate + H2O + FAD  (CCO-CYTOSOL)
   Genes: Sfum_3932

actinorhodin biosynthesis
1. RXN1A0-6303, EC 1.3.1.-
   a 3,5,7,9,11,13,15-hepta-oxo-hexadecanoyl-[PKS-acp] + NADPH + H+ → 9-hydroxy-3,5,7,11,13,15-hexaoxohexadecanoyl-[PKS-acp] + NADP+  (CCO-CYTOSOL)
   Genes: (Sfum_0298) or (Sfum_1328) or (Sfum_1762)

TCA cycle IV (2-oxoglutarate decarboxylase)
1. RXN-14971, EC 1.3.5.1
   an electron-transfer quinone [CCO-CYTOSOL] + succinate [CCO-IN] → an electron-transfer quinol [CCO-CYTOSOL] + fumarate [CCO-IN]
   Genes: (Sfum_0173) or (Sfum_0174) or (Sfum_1998) or (Sfum_1999) or (Sfum_2103) or (Sfum_2104)

superpathway of ubiquinol-6 biosynthesis (eukaryotic)
1. rxn03894 (RXN-9003), EC 2.5.1.39
   all-trans-hexaprenyl diphosphate + 4-hydroxybenzoate → 3-hexaprenyl-4-hydroxybenzoate + diphosphate  (CCO-CYTOSOL)
   Genes: Sfum_0288

succinate to cytochrome bd oxidase electron transfer
1. succinate dehydrogenase (irreversible) (SUCCINATE-DEHYDROGENASE-UBIQUINONE-RXN), EC 1.3.5.1
   a ubiquinone [CCO-CYTOSOL] + succinate [CCO-IN] → an ubiquinol [CCO-CYTOSOL] + fumarate [CCO-IN]
   Genes: (Sfum_2104) or (Sfum_2103) or (Sfum_1999) or (Sfum_1998) or (Sfum_0174) or (Sfum_0173)

PWY-7183, PWY-7208
1. UMP:pyrophosphate phosphoribosyltransferase (URACIL-PRIBOSYLTRANS-RXN), EC 2.4.2.9
   5-phospho-alpha-D-ribose 1-diphosphate + uracil → diphosphate + UMP  (CCO-CYTOSOL)
   Genes: Sfum_1064

PWY-5278, PWY-5340
1. ATP:sulfate adenylyltransferase (SULFATE-ADENYLYLTRANS-RXN), EC 2.7.7.4
   H+ + sulfate + ATP ⇌ adenosine 5'-phosphosulfate + diphosphate  (CCO-CYTOSOL)
   Genes: Sfum_1046

ubiquinol-9 biosynthesis (prokaryotic)
1. Phenylacrylic acid decarboxylase (RXN-9238), EC 4.1.1.98
   3-nonaprenyl-4-hydroxybenzoate + H+ ⇌ 2-nonaprenylphenol + CO2  (CCO-CYTOSOL)
   Genes: Sfum_0287

superpathway of D-myo-inositol (1,4,5)-trisphosphate metabolism
1. myo-Inositol 4-phosphate phosphahydrolase (RXN-10952), EC 3.1.3.25
   1D-myo-inositol 4-monophosphate + H2O → myo-inositol + phosphate  (CCO-CYTOSOL)
   Genes: Sfum_2095

superpathway of ammonia assimilation (plants)
1. L-glutamate:ferredoxin oxidoreductase (transaminating) (GLUTAMATE-SYNTHASE-FERREDOXIN-RXN), EC 1.4.7.1
   2 L-glutamate + 2 an oxidized ferredoxin [iron-sulfur] cluster ⇌ 2-oxoglutarate + L-glutamine + 2 a reduced ferredoxin [iron-sulfur] cluster + 2 H+  (CCO-CYTOSOL)
   Genes: (Sfum_1724) or (Sfum_4067)

PWY0-1299, PWY0-823, PWY-40
1. L-Arginine carboxy-lyase (ARGDECARBOX-RXN), EC 4.1.1.19
   H+ + L-arginine → CO2 + agmatine  (CCO-CYTOSOL)
   Genes: Sfum_1025

myo-inositol biosynthesis
1. 1D-myo-inositol-3-phosphate lyase (isomerizing) (MYO-INOSITOL-1-PHOSPHATE-SYNTHASE-RXN), EC 5.5.1.4
   D-glucopyranose 6-phosphate → 1D-myo-inositol 3-monophosphate  (CCO-CYTOSOL)
   Genes: (Sfum_1734) or (Sfum_1982)
2. 1D-myo-Inositol 3-phosphate phosphahydrolase (MYO-INOSITOL-1OR-4-MONOPHOSPHATASE-RXN), EC 3.1.3.25
   1D-myo-inositol 3-monophosphate + H2O → myo-inositol + phosphate  (CCO-CYTOSOL)
   Genes: (Sfum_1393) or (Sfum_2095)

nitrogen fixation I (ferredoxin)
1. NITROGENASE-RXN, EC 1.18.6.1
   8 a reduced ferredoxin [iron-sulfur] cluster + N2 + 16 ATP + 16 H2O → 8 an oxidized ferredoxin [iron-sulfur] cluster + H2 + 2 ammonium + 16 ADP + 16 phosphate + 6 H+  (CCO-CYTOSOL)
   Genes: (Sfum_1012) or (Sfum_1013) or (Sfum_1015) or (Sfum_1016) or (Sfum_1019)

pyruvate fermentation to butanol I
1. rxn02528 (ENZRXN-201-RXN), EC 1.1.1.-
   butan-1-ol + NADP+ ⇌ H+ + butan-1-al + NADPH  (CCO-CYTOSOL)
   Genes: (Sfum_3331) or (Sfum_3282)
2. rxn02527 (RXN-161), EC 1.1.1.-
   butan-1-ol + NAD+ ⇌ butan-1-al + NADH + H+  (CCO-CYTOSOL)
   Genes: (Sfum_3331) or (Sfum_3282)

phytate degradation I
1. myo-Inositol 1-phosphate phosphahydrolase (RXN0-5408), EC 3.1.3.25
   H2O + 1D-myo-inositol 1-monophosphate → myo-inositol + phosphate  (CCO-CYTOSOL)
   Genes: (Sfum_1393) or (Sfum_2095)
2. RXN-10949 (RXN-7253), EC 3.1.3.25
   1D-myo-inositol 2-monophosphate + H2O → myo-inositol + phosphate  (CCO-CYTOSOL)
   Genes: (Sfum_1393) or (Sfum_2095)

D-galactarate degradation I
1. glycerate kinase (GKI-RXN), EC 2.7.1.165
   D-glycerate + ATP ⇌ H+ + 2-phospho-D-glycerate + ADP  (CCO-CYTOSOL)
   Genes: Sfum_3915

PWY-6893, PWY-6894
1. ATP:thiamin-phosphate phosphotransferase (THI-P-KIN-RXN), EC 2.7.4.16
   thiamine phosphate + ATP → thiamine diphosphate + ADP  (CCO-CYTOSOL)
   Genes: Sfum_1693

pyruvate fermentation to (R)-acetoin II
1. (2S)-2-hydroxy-2-methyl-3-oxobutanoate carboxy-lyase [(3R)-3-hydroxybutan-2-one-forming] (ACETOLACTATE-DECARBOXYLASE-RXN), EC 4.1.1.5
   H+ + (S)-2-acetolactate → (R)-acetoin + CO2  (CCO-CYTOSOL)
   Genes: Sfum_3912

4-amino-2-methyl-5-diphosphomethylpyrimidine biosynthesis
1. ATP:4-amino-2-methyl-5-phosphomethylpyrimidine phosphotransferase (PYRIMSYN3-RXN), EC 2.7.4.7
   4-amino-2-methyl-5-(phosphooxymethyl)pyrimidine + ATP ⇌ 4-amino-2-methyl-5-(diphosphomethyl)pyrimidine + ADP  (CCO-CYTOSOL)
   Genes: Sfum_1692

L-tryptophan degradation VIII (to tryptophol)
1. L-Tryptophan:2-oxoglutarate aminotransferase (TRYPTOPHAN-AMINOTRANSFERASE-RXN), EC 2.6.1.27
   2-oxoglutarate + L-tryptophan ⇌ L-glutamate + (indol-3-yl)pyruvate  (CCO-CYTOSOL)
   Genes: Sfum_3898

spermidine biosynthesis I
1. S-Adenosylmethioninamine:putrescine 3-aminopropyltransferase (SPERMIDINESYN-RXN), EC 2.5.1.16
   putrescine + S-adenosyl 3-(methylthio)propylamine → H+ + spermidine + S-methyl-5'-thioadenosine  (CCO-CYTOSOL)
   Genes: Sfum_1994

Streptomycin biosynthesis
1. 1D-myo-inositol-3-phosphate lyase (isomerizing) (RXN66-579), EC 5.5.1.4
   beta-D-glucose 6-phosphate → 1D-myo-inositol 3-monophosphate  (CCO-CYTOSOL)
   Genes: (Sfum_1982) or (Sfum_1734)

L-threonine biosynthesis
1. O-Phospho-L-homoserine phospho-lyase (adding water) (THRESYN-RXN), EC 4.2.3.1
   O-phospho-L-homoserine + H2O → phosphate + L-threonine  (CCO-CYTOSOL)
   Genes: Sfum_1930

cis-zeatin biosynthesis
1. IPP transferase (RXN0-6274), EC 2.5.1.75
   dimethylallyl diphosphate + an adenosine37 in tRNA → N6-dimethylallyladenosine37 in tRNA + diphosphate  (CCO-CYTOSOL)
   Genes: Sfum_1920

anaerobic energy metabolism (invertebrates, cytosol)
1. ITP:oxaloacetate carboxy-lyase (transphosphorylating) (RXN-12481), EC 4.1.1.32
   oxaloacetate + ITP ⇌ CO2 + phosphoenolpyruvate + IDP  (CCO-CYTOSOL)
   Genes: Sfum_0901

PWY-6759, PWY-6751, PWY-6780
1. H2 oxidizing hydrogenase (HYDROG-RXN), EC 1.12.7.2
   H2 + 2 an oxidized ferredoxin [iron-sulfur] cluster ⇌ 2 a reduced ferredoxin [iron-sulfur] cluster + 2 H+  (CCO-CYTOSOL)
   Genes: Sfum_0848

proline to cytochrome bo oxidase electron transfer
1. RXN0-7008, EC 1.5.5.2
   a ubiquinone [CCO-CYTOSOL] + L-proline [CCO-IN] → an ubiquinol [CCO-CYTOSOL] + H+ [CCO-IN] + (S)-1-pyrroline-5-carboxylate [CCO-IN]
   Genes: Sfum_0833

thiamine diphosphate biosynthesis I (E. coli)
1. thiamin phosphate synthase (RXN-12611), EC 2.5.1.3
   2-[(2R,5Z)-2-carboxy-4-methylthiazol-5(2H)-ylidene]ethyl phosphate + 4-amino-2-methyl-5-(diphosphomethyl)pyrimidine + 2 H+ → thiamine phosphate + CO2 + diphosphate  (CCO-CYTOSOL)
   Genes: (Sfum_3508) or (Sfum_1824)

thiamine diphosphate biosynthesis II (Bacillus)
1. 2-methyl-4-amino-5-hydroxymethylpyrimidine-diphosphate:2-(2-carboxy-4-methylthiazol-5-yl)ethyl phosphate 2-methyl-4-aminopyrimidine-5-methenyltransferase (RXN-12610), EC 2.5.1.3
   2-(2-carboxy-4-methylthiazol-5-yl)ethyl phosphate + 4-amino-2-methyl-5-(diphosphomethyl)pyrimidine + 2 H+ → thiamine phosphate + CO2 + diphosphate  (CCO-CYTOSOL)
   Genes: (Sfum_3508) or (Sfum_1824)

thiamine salvage II
1. ATP:4-methyl-5-(2-hydroxyethyl)-thiazole 2-phosphotransferase (THIAZOLSYN3-RXN), EC 2.7.1.50
   ATP + 5-(2-hydroxyethyl)-4-methylthiazole → H+ + ADP + 4-methyl-5-(2-phosphooxyethyl)thiazole  (CCO-CYTOSOL)
   Genes: Sfum_3507
2. 2-Methyl-4-amino-5-hydroxymethylpyrimidine-diphosphate:4-methyl-5- (THI-P-SYN-RXN), EC 2.5.1.3
   4-methyl-5-(2-phosphooxyethyl)thiazole + 4-amino-2-methyl-5-(diphosphomethyl)pyrimidine + H+ → thiamine phosphate + diphosphate  (CCO-CYTOSOL)
   Genes: (Sfum_3508) or (Sfum_1824)

PWY-5382, PWY-6758, PWY-6751
1. Hydrogen:NAD+ oxidoreductase (HYDROGEN-DEHYDROGENASE-RXN), EC 1.12.1.2
   NAD+ + H2 ⇌ NADH + H+  (CCO-CYTOSOL)
   Genes: Sfum_1791

L-threonine degradation V
1. L-threonine ammonia-lyase (THREDEHYD-RXN), EC 4.3.1.19
   L-threonine → 2-oxobutanoate + ammonium  (CCO-CYTOSOL)
   Genes: Sfum_0736

di-trans,poly-cis-undecaprenyl phosphate biosynthesis
1. di-trans,poly-cis-Decaprenyl-diphosphate:isopentenyl-diphosphate (RXN-8999), EC 2.5.1.31
   (2E,6E)-farnesyl diphosphate + 8 isopentenyl diphosphate → di-trans,octa-cis-undecaprenyl diphosphate + 8 diphosphate  (CCO-CYTOSOL)
   Genes: Sfum_1782
2. Undecaprenyl-diphosphate phosphohydrolase (UNDECAPRENYL-DIPHOSPHATASE-RXN), EC 3.6.1.27
   di-trans,octa-cis-undecaprenyl diphosphate + H2O → H+ + di-trans,octa-cis-undecaprenyl phosphate + phosphate  (CCO-CYTOSOL)
   Genes: Sfum_0725

methanogenesis from H2 and CO2
1. formylmethanofuran dehydrogenase (FORMYLMETHANOFURAN-DEHYDROGENASE-RXN), EC 1.2.7.12
   2 an oxidized ferredoxin [iron-sulfur] cluster + a formylmethanofuran + H2O ⇌ 2 a reduced ferredoxin [iron-sulfur] cluster + a methanofuran + CO2 + H+  (CCO-CYTOSOL)
   Genes: Sfum_3700

DETOX1-PWY, DETOX1-PWY-1
1. Superoxide:superoxide oxidoreductase (SUPEROX-DISMUT-RXN), EC 1.15.1.1
   2 superoxide + 2 H+ → hydrogen peroxide + oxygen  (CCO-CYTOSOL)
   Genes: Sfum_1767
2. hydrogen-peroxide:hydrogen-peroxide oxidoreductase (CATAL-RXN), EC 1.11.1.6, 1.11.1.21
   2 hydrogen peroxide → 2 H2O + oxygen  (CCO-CYTOSOL)
   Genes: Sfum_1721

PWY0-823, PWY-40
1. Agmatine amidinohydrolase (AGMATIN-RXN), EC 3.5.3.11
   H2O + agmatine → urea + putrescine  (CCO-CYTOSOL)
   Genes: Sfum_0721

ARGSPECAT-PWY, BSUBPOLYAMSYN-PWY
1. S-Adenosyl-L-methionine carboxy-lyase (SAMDECARB-RXN), EC 4.1.1.50
   S-adenosyl-L-methionine + H+ → CO2 + S-adenosyl 3-(methylthio)propylamine  (CCO-CYTOSOL)
   Genes: Sfum_0720

NAD phosphorylation and dephosphorylation
1. ATP:NAD+ 2'-phosphotransferase (NAD-KIN-RXN), EC 2.7.1.23
   NAD+ + ATP ⇌ H+ + NADP+ + ADP  (CCO-CYTOSOL)
   Genes: Sfum_0718

glycine biosynthesis IV
1. L-Threonine acetaldehyde-lyase (THREONINE-ALDOLASE-RXN), EC 4.1.2.5, 4.1.2.48
   L-threonine ⇌ acetaldehyde + glycine  (CCO-CYTOSOL)
   Genes: Sfum_0699

GLUTSYNIII-PWY, GLUTSYN-PWY, AMMASSIM-PWY, GLUTAMINEFUM-PWY
1. L-Glutamate:NADP+ oxidoreductase (deaminating) (GLUTDEHYD-RXN), EC 1.4.1.4
   L-glutamate + H2O + NADP+ ⇌ H+ + ammonium + 2-oxoglutarate + NADPH  (CCO-CYTOSOL)
   Genes: (Sfum_1723) or (Sfum_1725) or (Sfum_3265) or (Sfum_3244)

GLUTSYN-PWY, AMMASSIM-PWY, GLUTAMINEFUM-PWY
1. L-Glutamate:NADP+ oxidoreductase (transaminating) (GLUTAMATESYN-RXN), EC 1.4.1.13
   H+ + L-glutamine + 2-oxoglutarate + NADPH → 2 L-glutamate + NADP+  (CCO-CYTOSOL)
   Genes: (Sfum_1725) or (Sfum_1723)

thioredoxin pathway
1. NADP-thioredoxin reductase (THIOREDOXIN-REDUCT-NADPH-RXN), EC 1.8.1.9
   an oxidized thioredoxin + NADPH + H+ → a reduced thioredoxin + NADP+  (CCO-CYTOSOL)
   Genes: (Sfum_1709) or (Sfum_0698)

bacterial bioluminescence
1. FMNH2:NAD+ oxidoreductase (RXN-9510), EC 1.5.1.42
   FMNH2 + NAD+ ⇌ FMN + NADH + 2 H+  (CCO-CYTOSOL)
   Genes: (Sfum_3142) or (Sfum_3578) or (Sfum_2849) or (Sfum_1392) or (Sfum_0893) or (Sfum_0325) or (Sfum_3622)

ethanol degradation IV
1. RXN66-1, EC 1.11.1.6
   ethanol + hydrogen peroxide ⇌ 2 H2O + acetaldehyde  (CCO-CYTOSOL)
   Genes: Sfum_1721

PWY-7344, PWY-7622
1. UDPglucose 4-epimerase (UDPGLUCEPIM-RXN), EC 5.1.3.2
   UDP-alpha-D-glucose ⇌ UDP-alpha-D-galactose  (CCO-CYTOSOL)
   Genes: Sfum_1718

GLNSYN-PWY, AMMASSIM-PWY
1. L-Glutamate:ammonia ligase (ADP-forming) (GLUTAMINESYN-RXN), EC 6.3.1.2
   ammonium + L-glutamate + ATP → H+ + L-glutamine + ADP + phosphate  (CCO-CYTOSOL)
   Genes: Sfum_0576

acetone degradation I (to methylglyoxal)
1. Acetoacetate carboxy-lyase (ACETOACETATE-DECARBOXYLASE-RXN), EC 4.1.1.4
   acetoacetate + H+ ⇌ acetone + CO2  (CCO-CYTOSOL)

queuosine biosynthesis
1. Q-insertase (RXN0-1321), EC 2.4.2.29
   a guanine34 in tRNA + preQ1 ⇌ a 7-aminomethyl-7-deazaguanosine34 in tRNA + guanine  (CCO-CYTOSOL)
   Genes: Sfum_0565

queuosine biosynthesis II (queuine salvage)
1. Q-insertase (QUEUOSINE-TRNA-RIBOSYLTRANSFERASE-RXN), EC 2.4.2.29
   a guanine34 in tRNA + queuine → a queuosine34 in tRNA + guanine  (CCO-CYTOSOL)
   Genes: Sfum_0565

L-alanine degradation I
1. L-Alanine racemase (ALARACECAT-RXN), EC 5.1.1.1
   L-alanine ⇌ D-alanine  (CCO-CYTOSOL)
   Genes: (Sfum_3628) or (Sfum_0562)